Nicotinate and nicotinamide metabolism in Cupriavidus basilensis
Subsystem of KBase model GCF_000832305.1, a genome-scale metabolic model of Cupriavidus basilensis. It holds 13 reactions and 18 genes.
The model file names no subsystems; reactions are grouped by the subsystem or pathway that their identifiers have in BiGG, VMH, KEGG or MetaCyc, so a group may be only a fragment of its pathway.

- H2O + Nicotinamide ribonucleotide -> Phosphate + N-Ribosylnicotinamide in the cytosol. Nicotinamide ribonucleotide phosphohydrolase (EC 3.1.3.5), encoded by RR42_RS34235.
- H2O + Nicotinamide -> NH3 + Niacin in the cytosol. Nicotinamide amidohydrolase (EC 3.5.1.19, 3.5.1.4), encoded by RR42_RS11090.
- PPi + Nicotinate ribonucleotide <-> PRPP + Niacin in the cytosol. Nicotinate D-ribonucleotide:diphosphate phosphoribosyltransferase (EC 2.4.2.11), encoded by RR42_RS14205.
- H+ + PRPP + Quinolinate -> CO2 + PPi + Nicotinate ribonucleotide in the cytosol. Nicotinate-nucleotide:pyrophosphate phosphoribosyltransferase (carboxylating) (EC 2.4.2.19), encoded by RR42_RS21245 and RR42_RS17015.
- H2O + Nicotinate ribonucleotide -> Phosphate + Nicotinate D-ribonucleoside in the cytosol. Nicotinate D-ribonucleotide phosphohydrolase (EC 3.1.3.5), encoded by RR42_RS34235.
- ATP + Nicotinate ribonucleotide <-> PPi + Deamido-NAD in the cytosol. ATP:nicotinamide-nucleotide adenylyltransferase (EC 2.7.7.1, 2.7.7.18), encoded by RR42_RS04720.
- H2O + ATP + L-Glutamine + Deamido-NAD -> NAD + PPi + AMP + L-Glutamate + 2 H+ in the cytosol. Deamido-NAD+:L-glutamine amido-ligase (AMP-forming) (EC 6.3.5.1), encoded by RR42_RS35170.
- ATP + NH3 + Deamido-NAD -> NAD + PPi + AMP + 2 H+ in the cytosol. deamido-NAD+:ammonia ligase (AMP-forming) (EC 6.3.1.5, 6.3.5.1), encoded by RR42_RS35170.
- ATP + Nicotinamide ribonucleotide <-> NAD + PPi in the cytosol. ATP:nicotinamide-nucleotide adenylyltransferase (EC 2.7.7.1, 2.7.7.18), encoded by RR42_RS01515.
- NAD + NADPH <-> NADH + NADP in the cytosol. NADPH:NAD+ oxidoreductase (B-specific) (EC 1.6.1.1, 1.6.1.2, 1.6.1.3), encoded by (RR42_RS17490 and RR42_RS25220 and RR42_RS17500 and RR42_RS25225) or (RR42_RS25230 and RR42_RS17505).
- ATP + NAD <-> NADP + ADP + H+ in the cytosol. ATP:NAD+ 2'-phosphotransferase (EC 2.7.1.23), encoded by RR42_RS05915.
- O2 + L-Aspartate -> H2O2 + H+ + Iminoaspartate in the cytosol. L-aspartate:oxygen oxidoreductase (EC 1.4.3.16), encoded by RR42_RS24335 and RR42_RS17010.
- Glycerone-phosphate + Iminoaspartate -> 2 H2O + Phosphate + Quinolinate in the cytosol. glycerone phosphate:iminosuccinate alkyltransferase (cyclizing) (EC 2.5.1.72), encoded by RR42_RS17020.